iRS1563 (opencobra/m_model_collection): Isoflavonoid biosynthesis
Organism: Zea mays
6 reactions and 7 genes.
The model file names no subsystems; reactions are grouped by the subsystem or pathway that their identifiers have in BiGG, VMH, KEGG or MetaCyc, so a group may be only a fragment of its pathway.

1. rxn07547 (R07733_p)
   8 Ononin <-> 11 Formononetin + 11 H+  (periplasm)
   Genes: GRMZM2G052989

2. UDP-glucose:isoflavone 7-O-beta-D-glucosyltransferase (R07740_c)
   UDP-glucose + (-)-Medicarpin -> (-)-Medicocarpin + UDP + H+  (cytoplasm)

3. UDP-glucose:isoflavone 7-O-beta-D-glucosyltransferase (R07753_c)
   UDP-glucose + (-)-Maackiain <-> Trifolirhizin + UDP + H+  (cytoplasm)
   Genes: LOC100283690 and AC233850.1_FG006 and LOC100282595

4. malonyl-CoA:pterocarpan-7-O-beta-D-glucoside 6"-O-malonyltransferase (R07754_c)
   Trifolirhizin + Malonyl-CoA <-> (-)-Maackiain-3-O-glucosyl-6''-O-malonate + CoA  (cytoplasm)
   Genes: LOC100191875

5. UDP-glucose:isoflavone 7-O-beta-D-glucosyltransferase (R07729_c)
   UDP-glucose + Formononetin <-> Ononin + UDP  (cytoplasm)
   Genes: (LOC100283690 and AC233850.1_FG006 and LOC100282595) or (LOC103635158 and LOC100384248)

6. rxn07547 (R07733_c)
   8 Ononin <-> 11 Formononetin + 11 H+  (cytoplasm)